Pathway: Carbon metabolism - Eikenella exigua
KEGG pathway eex01200
Organism: Eikenella exigua (Prokaryotes > Bacteria > Betaproteobacteria > Eikenella)
Projected from a reference pathway through KEGG orthologs, so not all of it need apply to this organism.
Class: Pathway map

Carbon metabolism is the most basic aspect of life. This map presents an overall view of central carbon metabolism, where the number of carbons is shown for each compound denoted by a circle, excluding a cofactor (CoA, CoM, THF, or THMPT) that is replaced by an asterisk. The map contains carbon utilization pathways of glycolysis (map00010), pentose phosphate pathway (map00030), and citrate cycle (map00020), and six known carbon fixation pathways (map00710 and map00720) as well as some pathways of methane metabolism (map00680). The six carbon fixation pathways are: (1) reductive pentose phosphate cycle (Calvin cycle) in plants and cyanobacteria that perform oxygenic photosynthesis, (2) reductive citrate cycle in photosynthetic green sulfur bacteria and some chemolithoautotrophs, (3) 3-hydroxypropionate bi-cycle in photosynthetic green nonsulfur bacteria, two variants of 4-hydroxybutyrate pathways in Crenarchaeota called (4) hydroxypropionate-hydroxybutyrate cycle and (5) dicarboxylate-hydroxybutyrate cycle, and (6) reductive acetyl-CoA pathway in methanogenic bacteria.

[Pentose phosphate pathway (Pentose phosphate cycle) (module M00004, complete in this genome)]
1. beta-D-Glucose 6-phosphate => D-Glucono-1,5-lactone 6-phosphate. beta-D-Glucose 6-phosphate + NADP+ <=> D-Glucono-1,5-lactone 6-phosphate + NADPH + H+ (R02736, EC 1.1.1.363, 1.1.1.49). Catalysed by glucose-6-phosphate 1-dehydrogenase: zwf (EZJ17_08335). Alternatively: beta-D-Glucose 6-phosphate + NAD+ <=> D-Glucono-1,5-lactone 6-phosphate + NADH + H+ (R10907, EC 1.1.1.363). Catalysed by glucose-6-phosphate 1-dehydrogenase: zwf.
2. D-Glucono-1,5-lactone 6-phosphate => 6-Phospho-D-gluconate. D-Glucono-1,5-lactone 6-phosphate + H2O <=> 6-Phospho-D-gluconate (R02035, EC 3.1.1.31). Catalysed by 6-phosphogluconolactonase: pgl (EZJ17_00045).
3. 6-Phospho-D-gluconate => D-Ribulose 5-phosphate. 6-Phospho-D-gluconate + NADP+ <=> D-Ribulose 5-phosphate + CO2 + NADPH + H+ (R01528, EC 1.1.1.44). Catalysed by 6-phosphogluconate dehydrogenase: gnd (EZJ17_09120). Alternatively: 6-Phospho-D-gluconate + NAD+ <=> D-Ribulose 5-phosphate + CO2 + NADH + H+ (R10221, EC 1.1.1.343). Catalysed by 6-phosphogluconate dehydrogenase: gnd.
4. D-Ribulose 5-phosphate <=> D-Xylulose 5-phosphate (R01529, EC 5.1.3.1). Catalysed by ribulose-phosphate 3-epimerase: EZJ17_01625.
5. From the product of step 3: D-Ribulose 5-phosphate <=> D-Ribose 5-phosphate. D-Ribose 5-phosphate <=> D-Ribulose 5-phosphate (R01056, EC 5.3.1.6). Catalysed by ribose 5-phosphate isomerase A: rpiA (EZJ17_05030).
6. D-Ribose 5-phosphate + D-Xylulose 5-phosphate <=> Sedoheptulose 7-phosphate + D-Glyceraldehyde 3-phosphate. Sedoheptulose 7-phosphate + D-Glyceraldehyde 3-phosphate <=> D-Ribose 5-phosphate + D-Xylulose 5-phosphate (R01641, EC 2.2.1.1). Catalysed by transketolase: tkt (EZJ17_03605).
7. Sedoheptulose 7-phosphate + D-Glyceraldehyde 3-phosphate <=> D-Erythrose 4-phosphate + D-Fructose 6-phosphate (R08575, EC 2.2.1.2). Catalysed by transaldolase: tal (EZJ17_03555).
8. D-Erythrose 4-phosphate + D-Xylulose 5-phosphate <=> D-Fructose 6-phosphate + D-Glyceraldehyde 3-phosphate. D-Fructose 6-phosphate + D-Glyceraldehyde 3-phosphate <=> D-Erythrose 4-phosphate + D-Xylulose 5-phosphate (R01067, EC 2.2.1.1). Catalysed by transketolase: tkt.
9. D-Fructose 6-phosphate <=> alpha-D-Glucose 6-phosphate. alpha-D-Glucose 6-phosphate <=> D-Fructose 6-phosphate (R13199, EC 5.3.1.9). Catalysed by glucose-6-phosphate isomerase: EZJ17_09575.
10. alpha-D-Glucose 6-phosphate <=> beta-D-Glucose 6-phosphate (R02739, EC 5.3.1.9). Catalysed by glucose-6-phosphate isomerase: EZJ17_09575.

[Glycine cleavage system (module M00621, complete in this genome)]
1. Glycine + Lipoylprotein <=> [Protein]-S8-aminomethyldihydrolipoyllysine + CO2 (R03425, EC 1.4.4.2). Catalysed by glycine cleavage system P protein (glycine dehydrogenase): EZJ17_02645.
2. [Protein]-S8-aminomethyldihydrolipoyllysine + Tetrahydrofolate <=> Dihydrolipoylprotein + 5,10-Methylenetetrahydrofolate + Ammonia (R04125, EC 2.1.2.10). Catalysed by glycine cleavage system T protein (aminomethyltransferase): gcvT (EZJ17_08220).
3. Dihydrolipoylprotein => Lipoylprotein. Dihydrolipoylprotein + NAD+ <=> Lipoylprotein + NADH + H+ (R03815, EC 1.8.1.4). Catalysed by dihydrolipoyl dehydrogenase: lpdA (EZJ17_08590), lpdA (EZJ17_08920), EZJ17_09080.
4. From the substrate of step 2: Glycine + Tetrahydrofolate => Ammonia + 5,10-Methylenetetrahydrofolate. Glycine + Tetrahydrofolate + NAD+ <=> 5,10-Methylenetetrahydrofolate + Ammonia + CO2 + NADH + H+ (R01221, EC 1.4.1.27). Catalysed by glycine cleavage system P protein (glycine dehydrogenase): EZJ17_02645; dihydrolipoyl dehydrogenase: lpdA, EZJ17_09080; glycine cleavage system T protein (aminomethyltransferase): gcvT; glycine cleavage system H protein: gcvH (EZJ17_08205).

[Cysteine biosynthesis, serine => cysteine (module M00021, complete in this genome)]
1. L-Serine => O-Acetyl-L-serine. L-Serine + Acetyl-CoA <=> O-Acetyl-L-serine + CoA (R00586, EC 2.3.1.30). Catalysed by serine O-acetyltransferase: cysE (EZJ17_03230).
2. O-Acetyl-L-serine + Hydrogen sulfide => L-Cysteine. O-Acetyl-L-serine + Hydrogen sulfide <=> L-Cysteine + Acetate (R00897, EC 2.5.1.47). Catalysed by cysteine synthase: cysK (EZJ17_03040).

[Phosphate acetyltransferase-acetate kinase pathway, acetyl-CoA => acetate (module M00579, complete in this genome)]
1. Acetyl-CoA <=> Acetyl phosphate. Acetyl-CoA + Orthophosphate <=> CoA + Acetyl phosphate (R00230, EC 2.3.1.8). Catalysed by phosphate acetyltransferase: EZJ17_07775.
2. Acetyl phosphate <=> Acetate. ATP + Acetate <=> ADP + Acetyl phosphate (R00315, EC 2.7.2.1). Catalysed by acetate kinase: EZJ17_09085.

[Reductive pentose phosphate cycle (Calvin cycle) (module M00165, partly present)]
1. CO2 + D-Ribulose 1,5-bisphosphate => 3-Phospho-D-glycerate. Reaction R00024. No gene is listed for this step.
2. 3-Phospho-D-glycerate <=> 3-Phospho-D-glyceroyl phosphate. ATP + 3-Phospho-D-glycerate <=> ADP + 3-Phospho-D-glyceroyl phosphate (R01512, EC 2.7.2.3). Catalysed by phosphoglycerate kinase: EZJ17_09165.
3. 3-Phospho-D-glyceroyl phosphate <=> D-Glyceraldehyde 3-phosphate. D-Glyceraldehyde 3-phosphate + Orthophosphate + NAD+ <=> 3-Phospho-D-glyceroyl phosphate + NADH + H+ (R01061, EC 1.2.1.12). Catalysed by glyceraldehyde 3-phosphate dehydrogenase (phosphorylating): gap (EZJ17_03155).
4. D-Glyceraldehyde 3-phosphate <=> Glycerone phosphate (R01015, EC 5.3.1.1). Catalysed by triosephosphate isomerase (TIM): EZJ17_02140.
5. D-Glyceraldehyde 3-phosphate + Glycerone phosphate <=> D-Fructose 1,6-bisphosphate. D-Fructose 1,6-bisphosphate <=> Glycerone phosphate + D-Glyceraldehyde 3-phosphate (R01068, EC 4.1.2.13). Catalysed by fructose-bisphosphate aldolase, class II: EZJ17_07465; fructose-bisphosphate aldolase, class I: EZJ17_09655.
6. D-Fructose 1,6-bisphosphate => D-Fructose 6-phosphate. D-Fructose 1,6-bisphosphate + H2O <=> D-Fructose 6-phosphate + Orthophosphate (R00762, EC 3.1.3.11). Catalysed by fructose-1,6-bisphosphatase I: EZJ17_05600.
7. D-Fructose 6-phosphate + D-Glyceraldehyde 3-phosphate <=> D-Erythrose 4-phosphate + D-Xylulose 5-phosphate. Reaction R01067 (tkt), as in step 8 of module M00004.
8. D-Erythrose 4-phosphate + Glycerone phosphate => Sedoheptulose 1,7-bisphosphate. Sedoheptulose 1,7-bisphosphate <=> Glycerone phosphate + D-Erythrose 4-phosphate (R01829, EC 4.1.2.13). Catalysed by fructose-bisphosphate aldolase, class II: EZJ17_07465; fructose-bisphosphate aldolase, class I: EZJ17_09655.
9. From the product of step 7: D-Erythrose 4-phosphate + D-Fructose 6-phosphate <=> Sedoheptulose 7-phosphate + D-Glyceraldehyde 3-phosphate. Reaction R08575 (tal), as in step 7 of module M00004.
10. From the product of step 8: Sedoheptulose 1,7-bisphosphate => Sedoheptulose 7-phosphate. Reaction R01845. No gene is listed for this step.
11. Sedoheptulose 7-phosphate + D-Glyceraldehyde 3-phosphate <=> D-Ribose 5-phosphate + D-Xylulose 5-phosphate. Reaction R01641 (tkt), as in step 6 of module M00004.
12. D-Ribose 5-phosphate <=> D-Ribulose 5-phosphate. Reaction R01056 (rpiA), as in step 5 of module M00004.
13. From the product of step 11: D-Xylulose 5-phosphate <=> D-Ribulose 5-phosphate. Reaction R01529 (EZJ17_01625), as in step 4 of module M00004.
14. D-Ribulose 5-phosphate => D-Ribulose 1,5-bisphosphate. Reaction R01523. No gene is listed for this step.

[Glycolysis (Embden-Meyerhof pathway), glucose => pyruvate (module M00001, partly present)]
1. alpha-D-Glucose => alpha-D-Glucose 6-phosphate. Reaction R01786 or R02189 or R09085. No gene is listed for this step.
2. alpha-D-Glucose 6-phosphate <=> D-Fructose 6-phosphate. Reaction R13199 (EZJ17_09575), as in step 9 of module M00004.
3. D-Fructose 6-phosphate => D-Fructose 1,6-bisphosphate. Reaction R00756 or R05805. No gene is listed for this step.
4. D-Fructose 1,6-bisphosphate <=> Glycerone phosphate + D-Glyceraldehyde 3-phosphate. Reaction R01068 (EZJ17_07465, EZJ17_09655), as in step 5 of module M00165.
5. Glycerone phosphate <=> D-Glyceraldehyde 3-phosphate. Reaction R01015 (EZJ17_02140), as in step 4 of module M00165.
6. D-Glyceraldehyde 3-phosphate <=> 3-Phospho-D-glyceroyl phosphate. Reaction R01061 (gap), as in step 3 of module M00165.
7. 3-Phospho-D-glyceroyl phosphate <=> 3-Phospho-D-glycerate. Reaction R01512 (EZJ17_09165), as in step 2 of module M00165.
8. 3-Phospho-D-glycerate <=> 2-Phospho-D-glycerate. 2-Phospho-D-glycerate <=> 3-Phospho-D-glycerate (R01518, EC 5.4.2.12). Catalysed by 2,3-bisphosphoglycerate-independent phosphoglycerate mutase: EZJ17_06090.
9. 2-Phospho-D-glycerate <=> Phosphoenolpyruvate. 2-Phospho-D-glycerate <=> Phosphoenolpyruvate + H2O (R00658, EC 4.2.1.11). Catalysed by enolase 1/2/3: EZJ17_01810.
10. Phosphoenolpyruvate => Pyruvate. Reaction R00200. No gene is listed for this step.

[C4-dicarboxylic acid cycle, NADP - malic enzyme type (module M00172, partly present)]
1. Phosphoenolpyruvate => Oxaloacetate. Orthophosphate + Oxaloacetate <=> H2O + Phosphoenolpyruvate + CO2 (R00345, EC 4.1.1.31). Catalysed by phosphoenolpyruvate carboxylase: EZJ17_04350.
2. Oxaloacetate <=> (S)-Malate. Reaction R00343. No gene is listed for this step.
3. (S)-Malate <=> Pyruvate + CO2. (S)-Malate + NADP+ <=> Pyruvate + CO2 + NADPH + H+ (R00216, EC 1.1.1.40). Catalysed by malate dehydrogenase (oxaloacetate-decarboxylating)(NADP+): EZJ17_02690.
4. Pyruvate => Phosphoenolpyruvate. Reaction R00206. No gene is listed for this step.

[Further reactions]
- Acetyl-CoA => Malonyl-CoA. ATP + Acetyl-CoA + HCO3- <=> ADP + Orthophosphate + Malonyl-CoA (R00742, EC 6.4.1.2). Catalysed by acetyl-CoA carboxylase, biotin carboxylase subunit: accC (EZJ17_09480); acetyl-CoA carboxylase carboxyl transferase subunit alpha: EZJ17_07110; acetyl-CoA carboxylase carboxyl transferase subunit beta: EZJ17_02970; acetyl-CoA carboxylase biotin carboxyl carrier protein: EZJ17_09475.
- Fumarate <=> (S)-Malate. (S)-Malate <=> Fumarate + H2O (R01082, EC 4.2.1.2). Catalysed by fumarate hydratase, class II: fumC (EZJ17_08255).
- Pyruvate => Phosphoenolpyruvate. ATP + Pyruvate + H2O <=> AMP + Phosphoenolpyruvate + Orthophosphate (R00199, EC 2.7.9.2). Catalysed by pyruvate, water dikinase: ppsA (EZJ17_00710).
- Succinate <=> Succinyl-CoA. ATP + Succinate + CoA <=> ADP + Orthophosphate + Succinyl-CoA (R00405, EC 6.2.1.5). Catalysed by succinyl-CoA synthetase alpha subunit: sucD (EZJ17_02800); succinyl-CoA synthetase beta subunit: sucC (EZJ17_02795).
- Glycine => L-Serine. 5,10-Methylenetetrahydrofolate + Glycine + H2O <=> Tetrahydrofolate + L-Serine (R00945, EC 2.1.2.1). Catalysed by glycine hydroxymethyltransferase: EZJ17_04245.
- Hydroxypyruvate => D-Glycerate. D-Glycerate + NAD+ <=> Hydroxypyruvate + NADH + H+ (R01388, EC 1.1.1.29). Catalysed by glycerate dehydrogenase: EZJ17_06690.
- Formate + Tetrahydrofolate => 10-Formyltetrahydrofolate. Tetrahydrofolate + Formate + ATP <=> ADP + Orthophosphate + 10-Formyltetrahydrofolate (R00943, EC 6.3.4.3). Catalysed by formate--tetrahydrofolate ligase: EZJ17_06810.
- 10-Formyltetrahydrofolate => 5,10-Methenyltetrahydrofolate. 5,10-Methenyltetrahydrofolate + H2O <=> 10-Formyltetrahydrofolate + H+ (R01655, EC 3.5.4.9). Catalysed by methylenetetrahydrofolate dehydrogenase (NADP+) / methenyltetrahydrofolate cyclohydrolase: folD (EZJ17_07345).
- 5,10-Methenyltetrahydrofolate => 5,10-Methylenetetrahydrofolate. 5,10-Methylenetetrahydrofolate + NADP+ <=> 5,10-Methenyltetrahydrofolate + NADPH (R01220, EC 1.5.1.5). Catalysed by methylenetetrahydrofolate dehydrogenase (NADP+) / methenyltetrahydrofolate cyclohydrolase: folD.
- 3-Phosphonooxypyruvate => O-Phospho-L-serine. O-Phospho-L-serine + 2-Oxoglutarate <=> 3-Phosphonooxypyruvate + L-Glutamate (R04173, EC 2.6.1.52). Catalysed by phosphoserine aminotransferase: serC (EZJ17_05900).
- D-Ribose 5-phosphate <=> 5-Phospho-alpha-D-ribose 1-diphosphate. ATP + D-Ribose 5-phosphate <=> AMP + 5-Phospho-alpha-D-ribose 1-diphosphate (R01049, EC 2.7.6.1). Catalysed by ribose-phosphate pyrophosphokinase: EZJ17_08565.
- Pyruvate => Acetyl-CoA. Pyruvate + CoA + NAD+ <=> Acetyl-CoA + CO2 + NADH + H+ (R00209, EC 1.2.1.104). Catalysed by pyruvate dehydrogenase E1 component: aceE (EZJ17_06385); dihydrolipoyl dehydrogenase: lpdA, EZJ17_09080; pyruvate dehydrogenase E2 component (dihydrolipoyllysine-residue acetyltransferase): aceF (EZJ17_06375).
- 2-Oxoglutarate => Succinyl-CoA. 2-Oxoglutarate + CoA + NAD+ <=> Succinyl-CoA + CO2 + NADH + H+ (R08549, EC 1.2.1.105). Catalysed by 2-oxoglutarate dehydrogenase E1 component: EZJ17_05250; dihydrolipoyl dehydrogenase: lpdA, EZJ17_09080; 2-oxoglutarate dehydrogenase E2 component (dihydrolipoamide succinyltransferase): odhB (EZJ17_05255).
- alpha-D-Glucose 6-phosphate <=> beta-D-Fructose 6-phosphate (R02740, EC 5.3.1.9). Catalysed by glucose-6-phosphate isomerase: EZJ17_09575.
- L-Serine => Ammonia + Pyruvate. L-Serine <=> Pyruvate + Ammonia (R00220, EC 4.3.1.17, 4.3.1.19). Catalysed by L-serine dehydratase: EZJ17_08225; threonine dehydratase: ilvA (EZJ17_04265).

[Modules complete in this genome]
- Cysteine biosynthesis, serine => cysteine (M00021)
- Pentose phosphate pathway (Pentose phosphate cycle) (M00004)
- PRPP biosynthesis, ribose-5P => PRPP (M00005)
- Pentose phosphate pathway, oxidative phase, glucose-6P => ribulose-5P (M00006)
- Pentose phosphate pathway, non-oxidative phase, fructose-6P => ribose-5P (M00007)
- Glycine cleavage system (M00621)
- Phosphate acetyltransferase-acetate kinase pathway, acetyl-CoA => acetate (M00579)
- Pyruvate oxidation, pyruvate => acetyl-CoA (M00307)
